Pentose phosphate pathway in Staphylococcus haemolyticus JCSC1435
Subsystem of EMBL GEMs Staphylococcus haemolyticus JCSC1435, a genome-scale metabolic model of Staphylococcus haemolyticus JCSC1435. It holds 9 reactions and 8 genes.
The model file names no subsystems; reactions are grouped by the subsystem or pathway that their identifiers have in BiGG, VMH, KEGG or MetaCyc, so a group may be only a fragment of its pathway.

- 2-Dehydro-3-deoxy-D-gluconate 6-phosphate -> Glyceraldehyde 3-phosphate + Pyruvate in the cytosol. 2-dehydro-3-deoxy-phosphogluconate aldolase (EC 4.1.2.55), encoded by EQ029_RS12080.
- Glyceraldehyde 3-phosphate + Sedoheptulose 7-phosphate <-> D-Erythrose 4-phosphate + D-Fructose 6-phosphate in the cytosol. Transaldolase (EC 2.2.1.2), encoded by EQ029_RS05305.
- D-Erythrose 4-phosphate + D-Xylulose 5-phosphate <-> D-Fructose 6-phosphate + Glyceraldehyde 3-phosphate in the cytosol. Transketolase (EC 2.2.1.1), encoded by tkt.
- Alpha-D-Ribose 5-phosphate + D-Xylulose 5-phosphate <-> Glyceraldehyde 3-phosphate + Sedoheptulose 7-phosphate in the cytosol. Transketolase (EC 2.2.1.1), encoded by tkt.
- D-Glucose 6-phosphate + NADP+ <-> 6-phospho-D-glucono-1,5-lactone + H+ + NADPH in the cytosol. Glucose 6-phosphate dehydrogenase (EC 1.1.1.49), encoded by zwf.
- 6-phospho-D-glucono-1,5-lactone + H2O -> 6-Phospho-D-gluconate + H+ in the cytosol. 6-phosphogluconolactonase (EC 3.1.1.31), encoded by pglS.
- 6-Phospho-D-gluconate + NADP+ -> CO2 + NADPH + D-Ribulose 5-phosphate in the cytosol. Phosphogluconate dehydrogenase (EC 1.1.1.44), encoded by gndA.
- D-Ribulose 5-phosphate <-> D-Xylulose 5-phosphate in the cytosol. Ribulose 5-phosphate 3-epimerase (EC 5.1.3.1), encoded by rpe.
- Alpha-D-Ribose 5-phosphate <-> D-Ribulose 5-phosphate in the cytosol. Ribose-5-phosphate isomerase (EC 5.3.1.6), encoded by WP_011275045.1.

Genes: EQ029_RS12080, zwf, gndA, pglS, rpe, WP_011275045.1, EQ029_RS05305, tkt